Metabolic pathways - Candidatus Bipolaricaulis anaerobius (part 2 of 3)
KEGG pathway bana01100
Organism: Candidatus Bipolaricaulis anaerobius (Prokaryotes > Bacteria > Bacteria incertae sedis > Bipolaricaulis)
Genes are placed on KEGG's reference pathway by orthology. The organism may not use every step.

## Coenzyme A biosynthesis, pantothenate => CoA (module M00120, partly present)
(4) Pantetheine 4'-phosphate <=> Dephospho-CoA. ATP + Pantetheine 4'-phosphate <=> Diphosphate + Dephospho-CoA (R03035, EC 2.7.7.3). Catalysed by pantetheine-phosphate adenylyltransferase: coaD (BARAN1_0284).
(5) Dephospho-CoA <=> CoA. ATP + Dephospho-CoA <=> ADP + CoA (R00130, EC 2.7.1.24). Catalysed by dephospho-CoA kinase: coaE (BARAN1_1162).

## Glycine cleavage system (module M00621, partly present)
(1) Glycine + Lipoylprotein <=> [Protein]-S8-aminomethyldihydrolipoyllysine + CO2 (R03425, EC 1.4.4.2). Catalysed by glycine cleavage system P protein (glycine dehydrogenase) subunit 1: gcvPA (BARAN1_0563); glycine cleavage system P protein (glycine dehydrogenase) subunit 2: gcvPB (BARAN1_0564).
(2) [Protein]-S8-aminomethyldihydrolipoyllysine + Tetrahydrofolate <=> Dihydrolipoylprotein + 5,10-Methylenetetrahydrofolate + Ammonia. Reaction R04125. No gene is listed for this step.
(3) Dihydrolipoylprotein <=> Lipoylprotein. Dihydrolipoylprotein + NAD+ <=> Lipoylprotein + NADH + H+ (R03815, EC 1.8.1.4). Catalysed by dihydrolipoyl dehydrogenase: lpd.
(4) From the substrate of step 2: Glycine + Tetrahydrofolate <=> Ammonia + 5,10-Methylenetetrahydrofolate. Glycine + Tetrahydrofolate + NAD+ <=> 5,10-Methylenetetrahydrofolate + Ammonia + CO2 + NADH + H+ (R01221, EC 1.4.1.27). Catalysed by glycine cleavage system P protein (glycine dehydrogenase) subunit 1: gcvPA; glycine cleavage system P protein (glycine dehydrogenase) subunit 2: gcvPB; dihydrolipoyl dehydrogenase: lpd; glycine cleavage system H protein: gcvH (BARAN1_0562).

## Serine biosynthesis, glycerate-3P => serine (module M00020, partly present)
(1) 3-Phospho-D-glycerate <=> 3-Phosphonooxypyruvate. 3-Phospho-D-glycerate + NAD+ <=> 3-Phosphonooxypyruvate + NADH + H+ (R01513, EC 1.1.1.95). Catalysed by D-3-phosphoglycerate dehydrogenase / 2-oxoglutarate reductase: serA (BARAN1_0729).
(2) 3-Phosphonooxypyruvate <=> O-Phospho-L-serine. Reaction R04173. No gene is listed for this step.
(3) O-Phospho-L-serine <=> L-Serine. O-Phospho-L-serine + H2O <=> L-Serine + Orthophosphate (R00582, EC 3.1.3.3). Catalysed by phosphoserine phosphatase: BARAN1_0352.

## Guanine ribonucleotide biosynthesis, IMP => GDP,GTP (module M00050, partly present)
(1) IMP <=> Xanthosine 5'-phosphate. Reaction R01130. No gene is listed for this step.
(2) Xanthosine 5'-phosphate <=> GMP. Reaction R01230 or R01231. No gene is listed for this step.
(3) GMP <=> GDP. ATP + GMP <=> ADP + GDP (R00332, EC 2.7.4.8). Catalysed by guanylate kinase: gmk (BARAN1_0599).
(4) GDP <=> GTP. ATP + GDP <=> ADP + GTP (R00330, EC 2.7.4.6). Catalysed by nucleoside-diphosphate kinase: ndk.

## Guanine ribonucleotide degradation, GMP => Urate (module M00959, partly present)
(1) GMP <=> Guanosine. GMP + H2O <=> Guanosine + Orthophosphate (R01227, EC 3.1.3.5). Catalysed by 5'/3'-nucleotidase: surE; 5'-nucleotidase / UDP-sugar diphosphatase: BARAN1_0251.
(2) Guanosine <=> Guanine. Guanosine + Orthophosphate <=> Guanine + alpha-D-Ribose 1-phosphate (R02147, EC 2.4.2.1). Catalysed by purine-nucleoside phosphorylase: punA.
(3) Guanine <=> Xanthine. Reaction R01676. No gene is listed for this step.
(4) Xanthine <=> Urate. Reaction R02103 or R02107. No gene is listed for this step.

## GDP-Man biosynthesis, Fru-6P => GDP-Man (module M01000, partly present)
(1) D-Fructose 6-phosphate <=> D-Mannose 6-phosphate. D-Mannose 6-phosphate <=> D-Fructose 6-phosphate (R00772, EC 5.3.1.8). Catalysed by glucose/mannose-6-phosphate isomerase: BARAN1_0069.
(2) D-Mannose 6-phosphate <=> D-Mannose 1-phosphate. Reaction R01818. No gene is listed for this step.
(3) D-Mannose 1-phosphate <=> GDP-mannose. GTP + D-Mannose 1-phosphate <=> Diphosphate + GDP-mannose (R00885, EC 2.7.7.13). Catalysed by mannose-1-phosphate guanylyltransferase: manC1 (BARAN1_0625).

## Further reactions
Acetoacetyl-[acp] <=> (3R)-3-Hydroxybutanoyl-[acyl-carrier protein]. (3R)-3-Hydroxybutanoyl-[acyl-carrier protein] + NADP+ <=> Acetoacetyl-[acp] + NADPH + H+ (R04533, EC 1.1.1.100). Catalysed by 3-oxoacyl-[acyl-carrier protein] reductase: fabG (BARAN1_1077), fabG (BARAN1_1079).
3-Oxohexanoyl-[acp] <=> (3R)-3-Hydroxyhexanoyl-[acyl-carrier protein]. (3R)-3-Hydroxyhexanoyl-[acyl-carrier protein] + NADP+ <=> 3-Oxohexanoyl-[acp] + NADPH + H+ (R04953, EC 1.1.1.100). Catalysed by 3-oxoacyl-[acyl-carrier protein] reductase: fabG.
3-Oxooctanoyl-[acp] <=> (3R)-3-Hydroxyoctanoyl-[acyl-carrier protein]. (3R)-3-Hydroxyoctanoyl-[acyl-carrier protein] + NADP+ <=> 3-Oxooctanoyl-[acp] + NADPH + H+ (R04536, EC 1.1.1.100). Catalysed by 3-oxoacyl-[acyl-carrier protein] reductase: fabG.
3-Oxodecanoyl-[acp] <=> (3R)-3-Hydroxydecanoyl-[acyl-carrier protein]. (3R)-3-Hydroxydecanoyl-[acyl-carrier protein] + NADP+ <=> 3-Oxodecanoyl-[acp] + NADPH (R04534, EC 1.1.1.100). Catalysed by 3-oxoacyl-[acyl-carrier protein] reductase: fabG.
3-Oxododecanoyl-[acp] <=> (3R)-3-Hydroxydodecanoyl-[acyl-carrier protein]. (3R)-3-Hydroxydodecanoyl-[acyl-carrier protein] + NADP+ <=> 3-Oxododecanoyl-[acp] + NADPH + H+ (R04964, EC 1.1.1.100). Catalysed by 3-oxoacyl-[acyl-carrier protein] reductase: fabG.
3-Oxotetradecanoyl-[acp] <=> (3R)-3-Hydroxytetradecanoyl-[acyl-carrier protein]. (3R)-3-Hydroxytetradecanoyl-[acyl-carrier protein] + NADP+ <=> 3-Oxotetradecanoyl-[acp] + NADPH + H+ (R04566, EC 1.1.1.100). Catalysed by 3-oxoacyl-[acyl-carrier protein] reductase: fabG.
3-Oxohexadecanoyl-[acp] <=> (3R)-3-Hydroxypalmitoyl-[acyl-carrier protein]. (3R)-3-Hydroxypalmitoyl-[acyl-carrier protein] + NADP+ <=> 3-Oxohexadecanoyl-[acp] + NADPH + H+ (R04543, EC 1.1.1.100). Catalysed by 3-oxoacyl-[acyl-carrier protein] reductase: fabG.
3-Oxohexanoyl-CoA <=> Butanoyl-CoA + Acetyl-CoA. Acetyl-CoA + Butanoyl-CoA <=> CoA + 3-Oxohexanoyl-CoA (R01177, EC 2.3.1.9). Catalysed by acetyl-CoA C-acetyltransferase: acaB (BARAN1_1074).
Crotonoyl-CoA <=> (S)-3-Hydroxybutanoyl-CoA. (S)-3-Hydroxybutanoyl-CoA <=> Crotonoyl-CoA + H2O (R03026, EC 4.2.1.150). Catalysed by short-chain-enoyl-CoA hydratase: BARAN1_1080.
Acetoacetyl-CoA <=> Acetyl-CoA. 2 Acetyl-CoA <=> CoA + Acetoacetyl-CoA (R00238, EC 2.3.1.9). Catalysed by acetyl-CoA C-acetyltransferase: acaB.
Dolichyl phosphate <=> N-Acetyl-D-glucosaminyldiphosphodolichol. UDP-N-acetyl-alpha-D-glucosamine + Dolichyl phosphate <=> UMP + N-Acetyl-D-glucosaminyldiphosphodolichol (R05969, EC 2.7.8.15). Catalysed by UDP-N-acetylglucosamine--dolichyl-phosphate N-acetylglucosaminephosphotransferase: BARAN1_0627.
2-Oxoglutarate <=> L-Glutamate. L-Glutamate + NADP+ + H2O <=> 2-Oxoglutarate + Ammonia + NADPH + H+ (R00248, EC 1.4.1.13, 1.4.1.3). Catalysed by glutamate dehydrogenase (NAD(P)+): gdhA (BARAN1_0589); glutamate synthase (NADPH) small chain: gltA (BARAN1_0993).
L-Methionine <=> S-Adenosyl-L-methionine. Orthophosphate + Diphosphate + S-Adenosyl-L-methionine <=> ATP + L-Methionine + H2O (R00177, EC 2.5.1.6). Catalysed by S-adenosylmethionine synthetase: metK (BARAN1_1011).
1-(5'-Phosphoribosyl)-5-amino-4-(N-succinocarboxamide)-imidazole <=> 1-(5'-Phosphoribosyl)-5-amino-4-imidazolecarboxamide. 1-(5'-Phosphoribosyl)-5-amino-4-(N-succinocarboxamide)-imidazole <=> Fumarate + 1-(5'-Phosphoribosyl)-5-amino-4-imidazolecarboxamide (R04559, EC 4.3.2.2). Catalysed by adenylosuccinate lyase: purB.
5-Aminopentanoate <=> 5-Oxopentanoate. 5-Aminopentanoate + 2-Oxoglutarate <=> 5-Oxopentanoate + L-Glutamate (R02274, EC 2.6.1.48). Catalysed by 4-aminobutyrate aminotransferase / (S)-3-amino-2-methylpropionate transaminase / 5-aminovalerate transaminase: gabT (BARAN1_0858).
(1R,6R)-6-Hydroxy-2-succinylcyclohexa-2,4-diene-1-carboxylate <=> 2-Succinylbenzoate. 2-Succinylbenzoate + H2O <=> (1R,6R)-6-Hydroxy-2-succinylcyclohexa-2,4-diene-1-carboxylate (R04031, EC 4.2.1.113). Catalysed by o-succinylbenzoate synthase: menC (BARAN1_0435).
L-2-Aminoadipate <=> 2-Oxoadipate. L-2-Aminoadipate + 2-Oxoglutarate <=> 2-Oxoadipate + L-Glutamate (R01939, EC 2.6.1.39). Catalysed by 2-aminoadipate transaminase: lysN (BARAN1_0101).
alpha-D-Glucose 6-phosphate <=> beta-D-Glucose 6-phosphate (R02739, EC 5.3.1.9). Catalysed by glucose/mannose-6-phosphate isomerase: BARAN1_0069.
L-Glutamate <=> L-Glutamyl-tRNA(Glu). tRNA(Glu) + L-Glutamate + ATP <=> L-Glutamyl-tRNA(Glu) + Diphosphate + AMP (R05578, EC 6.1.1.17). Catalysed by glutamyl-tRNA synthetase: gltX (BARAN1_0894).
2-Phosphoglycolate <=> Glycolate. 2-Phosphoglycolate + H2O <=> Glycolate + Orthophosphate (R01334, EC 3.1.3.18). Catalysed by phosphoglycolate phosphatase: BARAN1_1133.
Glyoxylate + L-Glutamate <=> 2-Oxoglutarate + Glycine. Glycine + 2-Oxoglutarate <=> Glyoxylate + L-Glutamate (R00372, EC 2.6.1.-). Catalysed by 2-aminoadipate transaminase: lysN.
Glyoxylate <=> Glycine. L-Alanine + Glyoxylate <=> Pyruvate + Glycine (R00369, EC 2.6.1.-). Catalysed by 2-aminoadipate transaminase: lysN.
3-Ketoglutaryl-[acp] methyl ester <=> 3-Hydroxyglutaryl-[acp] methyl ester. 3-Ketoglutaryl-[acp] methyl ester + NADPH + H+ <=> 3-Hydroxyglutaryl-[acp] methyl ester + NADP+ (R10116, EC 1.1.1.100). Catalysed by 3-oxoacyl-[acyl-carrier protein] reductase: fabG.
3-Ketopimeloyl-[acp] methyl ester <=> 3-Hydroxypimeloyl-[acp] methyl ester. 3-Ketopimeloyl-[acp] methyl ester + NADPH + H+ <=> 3-Hydroxypimeloyl-[acp] methyl ester + NADP+ (R10120, EC 1.1.1.100). Catalysed by 3-oxoacyl-[acyl-carrier protein] reductase: fabG.
Uridine <=> alpha-D-Ribose 1-phosphate. Uridine + Orthophosphate <=> Uracil + alpha-D-Ribose 1-phosphate (R01876, EC 2.4.2.2). Catalysed by pyrimidine-nucleoside phosphorylase: pdp (BARAN1_0035).
Thiamin monophosphate <=> Thiamin diphosphate. ATP + Thiamin monophosphate <=> ADP + Thiamin diphosphate (R00617, EC 2.7.4.16). Catalysed by thiamine-monophosphate kinase: thiL (BARAN1_0947).
Nicotinate D-ribonucleotide <=> Deamino-NAD+. ATP + Nicotinate D-ribonucleotide <=> Diphosphate + Deamino-NAD+ (R03005, EC 2.7.7.18). Catalysed by nicotinate-nucleotide adenylyltransferase: nadD (BARAN1_1046).
Deamino-NAD+ <=> NAD+. ATP + Deamino-NAD+ + L-Glutamine + H2O <=> AMP + Diphosphate + NAD+ + L-Glutamate (R00257, EC 6.3.5.1). Catalysed by NAD+ synthase (glutamine-hydrolysing): BARAN1_0266.
2-Methylcitrate <=> (Z)-But-2-ene-1,2,3-tricarboxylate. 2-Methylcitrate <=> (Z)-But-2-ene-1,2,3-tricarboxylate + H2O (R04424, EC 4.2.1.79). Catalysed by 2-methylcitrate dehydratase: BARAN1_0871.
(Z)-But-2-ene-1,2,3-tricarboxylate <=> (2S,3R)-3-Hydroxybutane-1,2,3-tricarboxylate. (2S,3R)-3-Hydroxybutane-1,2,3-tricarboxylate <=> (Z)-But-2-ene-1,2,3-tricarboxylate + H2O (R04425, EC 4.2.1.99). Catalysed by aconitate hydratase A / 2-methylisocitrate dehydratase: aco.
Oxaloacetate <=> Phosphoenolpyruvate. ATP + Oxaloacetate <=> ADP + Phosphoenolpyruvate + CO2 (R00341, EC 4.1.1.49). Catalysed by phosphoenolpyruvate carboxykinase (ATP): pckA (BARAN1_0003).
Oxaloacetate <=> L-Aspartate. L-Aspartate + 2-Oxoglutarate <=> Oxaloacetate + L-Glutamate (R00355, EC 2.6.1.1). Catalysed by aspartate aminotransferase: BARAN1_0139.
Coenzyme M 7-mercaptoheptanoylthreonine-phosphate heterodisulfide <=> Coenzyme B + Coenzyme M. Coenzyme B + Coenzyme M + 2 Oxidized ferredoxin <=> Coenzyme M 7-mercaptoheptanoylthreonine-phosphate heterodisulfide + 2 Reduced ferredoxin + 2 H+ (R11931, EC 1.8.7.3). Catalysed by heterodisulfide reductase subunit A2: hdrA (BARAN1_0338); heterodisulfide reductase subunit B2: BARAN1_0332; heterodisulfide reductase subunit C2: hdrC (BARAN1_0333).
Coenzyme M 7-mercaptoheptanoylthreonine-phosphate heterodisulfide <=> Coenzyme B + Coenzyme M. Coenzyme B + Coenzyme M + 2 Coenzyme F420 + 2 Reduced ferredoxin + 2 H+ <=> Coenzyme M 7-mercaptoheptanoylthreonine-phosphate heterodisulfide + 2 Reduced coenzyme F420 + 2 Oxidized ferredoxin (R11928, EC 1.8.98.4). Catalysed by heterodisulfide reductase subunit A2: hdrA; heterodisulfide reductase subunit B2: BARAN1_0332; heterodisulfide reductase subunit C2: hdrC.
Coenzyme M 7-mercaptoheptanoylthreonine-phosphate heterodisulfide <=> Coenzyme B + Coenzyme M. Coenzyme B + Coenzyme M + 2 Reduced ferredoxin + 2 H+ <=> Coenzyme M 7-mercaptoheptanoylthreonine-phosphate heterodisulfide + 2 Oxidized ferredoxin + 2 Hydrogen (R11943, EC 1.8.98.5). Catalysed by heterodisulfide reductase subunit A2: hdrA; heterodisulfide reductase subunit B2: BARAN1_0332; heterodisulfide reductase subunit C2: hdrC; F420-non-reducing hydrogenase large subunit: mvhA (BARAN1_0335); F420-non-reducing hydrogenase iron-sulfur subunit: mvhD (BARAN1_0337); F420-non-reducing hydrogenase small subunit: mvhG (BARAN1_0336).
Coenzyme M 7-mercaptoheptanoylthreonine-phosphate heterodisulfide <=> Coenzyme B + Coenzyme M. Coenzyme B + Coenzyme M + 2 Reduced ferredoxin + 2 CO2 + 2 H+ <=> Coenzyme M 7-mercaptoheptanoylthreonine-phosphate heterodisulfide + 2 Oxidized ferredoxin + 2 Formate (R11944, EC 1.8.98.6). Catalysed by heterodisulfide reductase subunit A2: hdrA; heterodisulfide reductase subunit B2: BARAN1_0332; heterodisulfide reductase subunit C2: hdrC; F420-non-reducing hydrogenase iron-sulfur subunit: mvhD.
N-Acetylornithine + Carbamoyl phosphate <=> N-Acetyl-L-citrulline. Carbamoyl phosphate + N-Acetylornithine <=> Orthophosphate + N-Acetyl-L-citrulline (R07245, EC 2.1.3.9). Catalysed by N-acetylornithine carbamoyltransferase: argF (BARAN1_1241).
Anthraniloyl-CoA <=> 2-Methylquinolin-4-ol. Anthraniloyl-CoA + 2 Malonyl-CoA <=> 2-Methylquinolin-4-ol + 3 CO2 + 3 CoA (R12049, EC 2.3.1.-). Catalysed by acyl carrier protein: acpP (BARAN1_0403).
Indoleglycerol phosphate <=> Indole. Indoleglycerol phosphate <=> Indole + D-Glyceraldehyde 3-phosphate (R02340, EC 4.2.1.20). Catalysed by tryptophan synthase beta chain: trpB (BARAN1_0146).
3-Methyl-2-oxobutanoic acid <=> 2-Dehydropantoate. 5,10-Methylenetetrahydrofolate + 3-Methyl-2-oxobutanoic acid + H2O <=> Tetrahydrofolate + 2-Dehydropantoate (R01226, EC 2.1.2.11). Catalysed by 3-methyl-2-oxobutanoate hydroxymethyltransferase: panB (BARAN1_0114).
Acetate <=> Acetyl-CoA. ATP + Acetate + CoA <=> AMP + Diphosphate + Acetyl-CoA (R00235, EC 6.2.1.1). Catalysed by acetyl-CoA synthetase: BARAN1_0160, acsA (BARAN1_0797).
5,6-Dihydrouracil <=> 3-Ureidopropionate. 5,6-Dihydrouracil + H2O <=> 3-Ureidopropionate (R02269, EC 3.5.2.2). Catalysed by dihydropyrimidinase: BARAN1_1270.
(R)-5,6-Dihydrothymine <=> (R)-3-Ureidoisobutyrate. (R)-5,6-Dihydrothymine + H2O <=> (R)-3-Ureidoisobutyrate (R03055, EC 3.5.2.2). Catalysed by dihydropyrimidinase: BARAN1_1270.
S-Adenosyl-L-methionine <=> S-Adenosyl-L-homocysteine (R10404, EC 2.1.1.-). Catalysed by putative AdoMet-dependent methyltransferase: BARAN1_1247.
dTMP <=> dTDP. ATP + dTMP <=> ADP + dTDP (R02094, EC 2.7.4.9). Catalysed by dTMP kinase: tmk (BARAN1_1198).
dTDP <=> dTTP. ATP + dTDP <=> ADP + dTTP (R02093, EC 2.7.4.6). Catalysed by nucleoside-diphosphate kinase: ndk.
Ammonia <=> L-Glutamine. ATP + L-Glutamate + Ammonia <=> ADP + Orthophosphate + L-Glutamine (R00253, EC 6.3.1.2). Catalysed by glutamine synthetase: glnA (BARAN1_0364).
Carbamoyl phosphate <=> L-Citrulline. Carbamoyl phosphate + L-Ornithine <=> Orthophosphate + L-Citrulline (R01398, EC 2.1.3.3). Catalysed by ornithine carbamoyltransferase: argF (BARAN1_0891).
Indoleglycerol phosphate <=> L-Tryptophan. L-Serine + Indoleglycerol phosphate <=> L-Tryptophan + D-Glyceraldehyde 3-phosphate + H2O (R02722, EC 4.2.1.20). Catalysed by tryptophan synthase beta chain: trpB.
(2R)-3-Sulfolactate <=> 3-Sulfopyruvate. (2R)-3-Sulfolactate + NAD+ <=> 3-Sulfopyruvate + NADH + H+ (R07136, EC 1.1.1.337). Catalysed by L-2-hydroxycarboxylate dehydrogenase (NAD+): mdh (BARAN1_1319).
D-Glyceraldehyde <=> D-Glycerate. D-Glyceraldehyde + H2O + Oxidized ferredoxin <=> D-Glycerate + H+ + Reduced ferredoxin (R08571, EC 1.2.7.5). Catalysed by aldehyde:ferredoxin oxidoreductase: aor (BARAN1_0198), aor (BARAN1_0345).
L-Tyrosine <=> 3-(4-Hydroxyphenyl)pyruvate. L-Tyrosine + 2-Oxoglutarate <=> 3-(4-Hydroxyphenyl)pyruvate + L-Glutamate (R00734, EC 2.6.1.1). Catalysed by aspartate aminotransferase: BARAN1_0139.
O-Phospho-L-homoserine <=> L-Threonine. O-Phospho-L-homoserine + H2O <=> L-Threonine + Orthophosphate (R01466, EC 4.2.3.1). Catalysed by threonine synthase: BARAN1_0580, BARAN1_0918.
Acetyl-CoA + Malonyl-[acyl-carrier protein] <=> Acetoacetyl-[acp]. Acetyl-CoA + Malonyl-[acyl-carrier protein] <=> Acetoacetyl-[acp] + CoA + CO2 (R10707, EC 2.3.1.180). Catalysed by 3-oxoacyl-[acyl-carrier-protein] synthase III: BARAN1_1076.
L-Serine <=> Pyruvate. L-Serine <=> Pyruvate + Ammonia (R00220, EC 4.3.1.17). Catalysed by L-serine dehydratase: sdaA (BARAN1_1168).
D-Glucose 1-phosphate <=> dTDP-glucose. dTTP + D-Glucose 1-phosphate <=> Diphosphate + dTDP-glucose (R02328, EC 2.7.7.24). Catalysed by glucose-1-phosphate thymidylyltransferase: strD (BARAN1_0612).
(R)-2-Methylmalate <=> 2-Methylmaleate. (R)-2-Methylmalate <=> 2-Methylmaleate + H2O (R03896, EC 4.2.1.35). Catalysed by 3-isopropylmalate/(R)-2-methylmalate dehydratase large subunit: BARAN1_0874; 3-isopropylmalate/(R)-2-methylmalate dehydratase small subunit: lysU_leuD (BARAN1_0873).
2-Methylmaleate <=> D-erythro-3-Methylmalate. 2-Methylmaleate + H2O <=> D-erythro-3-Methylmalate (R03898, EC 4.2.1.35). Catalysed by 3-isopropylmalate/(R)-2-methylmalate dehydratase large subunit: BARAN1_0874; 3-isopropylmalate/(R)-2-methylmalate dehydratase small subunit: lysU_leuD.
UDP-alpha-D-galactose <=> UDP-glucose. UDP-glucose <=> UDP-alpha-D-galactose (R00291, EC 5.1.3.2). Catalysed by UDP-glucose 4-epimerase: galE (BARAN1_0613).
1-Acyl-sn-glycerol 3-phosphate <=> Phosphatidate. Phosphatidate + CoA <=> 1-Acyl-sn-glycerol 3-phosphate + Acyl-CoA (R02241, EC 2.3.1.51). Catalysed by 1-acyl-sn-glycerol-3-phosphate acyltransferase: plsC (BARAN1_0596), BARAN1_0756.
Phenylpyruvate <=> L-Phenylalanine. L-Phenylalanine + 2-Oxoglutarate <=> Phenylpyruvate + L-Glutamate (R00694, EC 2.6.1.1). Catalysed by aspartate aminotransferase: BARAN1_0139.
4-Aminobutanoate <=> Succinate semialdehyde. 4-Aminobutanoate + 2-Oxoglutarate <=> Succinate semialdehyde + L-Glutamate (R01648, EC 2.6.1.19). Catalysed by 4-aminobutyrate aminotransferase / (S)-3-amino-2-methylpropionate transaminase / 5-aminovalerate transaminase: gabT.
1-Acylglycerol <=> Glycerol. 1-Acylglycerol + H2O <=> Glycerol + Fatty acid (R01351, EC 3.1.1.23). Catalysed by acylglycerol lipase: BARAN1_0460.
alpha-Isopropylmalate <=> 2-Isopropylmaleate + H2O (R03968, EC 4.2.1.33). Catalysed by 3-isopropylmalate/(R)-2-methylmalate dehydratase large subunit: BARAN1_0874; 3-isopropylmalate/(R)-2-methylmalate dehydratase small subunit: lysU_leuD.
(2R,3S)-3-Isopropylmalate <=> 2-Isopropylmaleate + H2O (R04001, EC 4.2.1.33). Catalysed by 3-isopropylmalate/(R)-2-methylmalate dehydratase large subunit: BARAN1_0874; 3-isopropylmalate/(R)-2-methylmalate dehydratase small subunit: lysU_leuD.
Phosphatidate <=> CDP-diacylglycerol. CTP + Phosphatidate <=> Diphosphate + CDP-diacylglycerol (R01799, EC 2.7.7.41). Catalysed by phosphatidate cytidylyltransferase: BARAN1_1019.
Starch <=> D-Glucose 1-phosphate. Starch + Orthophosphate <=> Amylose + D-Glucose 1-phosphate (R02111, EC 2.4.1.1). Catalysed by glycogen phosphorylase: glgP (BARAN1_0880); 4-alpha-glucanotransferase: malQ (BARAN1_0766).
Hexadecanoic acid <=> Palmitoyl-CoA. ATP + Hexadecanoic acid + CoA <=> AMP + Palmitoyl-CoA + Diphosphate (R01280, EC 6.2.1.3). Catalysed by long-chain-fatty-acid---CoA ligase: BARAN1_0110, fadD (BARAN1_0848).
Ubiquinone + NADH + H+ => Ubiquinol + NAD+. Ubiquinone + NADH + H+ + 4 H+ <=> Ubiquinol + NAD+ + 4 H+ (R11945, EC 7.1.1.2). Catalysed by NADH-quinone oxidoreductase subunit E: BARAN1_0489, BARAN1_0497; bidirectional [NiFe] hydrogenase diaphorase subunit: hoxU (BARAN1_0494).
D-Ribose 5-phosphate <=> 5-Phospho-alpha-D-ribose 1-diphosphate. ATP + D-Ribose 5-phosphate <=> AMP + 5-Phospho-alpha-D-ribose 1-diphosphate (R01049, EC 2.7.6.1). Catalysed by ribose-phosphate pyrophosphokinase: prsA (BARAN1_0244).
ADP + Orthophosphate <=> ATP + H2O. ATP + H2O <=> ADP + Orthophosphate (R00086, EC 3.6.1.15). Catalysed by nucleoside-triphosphatase: BARAN1_0757.
D-Ribose 5-phosphate + D-Glyceraldehyde 3-phosphate + L-Glutamine <=> Pyridoxal phosphate. D-Ribose 5-phosphate + D-Glyceraldehyde 3-phosphate + L-Glutamine <=> Pyridoxal phosphate + L-Glutamate + 3 H2O + Orthophosphate (R10089, EC 4.3.3.6). Catalysed by pyridoxal 5'-phosphate synthase pdxS subunit: pdxS (BARAN1_0960); pyridoxal 5'-phosphate synthase pdxT subunit: pdxT (BARAN1_0961).
2-Oxoadipate <=> Glutaryl-CoA. 2-Oxoadipate + CoA + NAD+ <=> Glutaryl-CoA + CO2 + NADH + H+ (R01933, EC 1.2.1.-). Catalysed by dihydrolipoyl dehydrogenase: lpd.
3-Oxostearoyl-[acp] <=> (3R)-3-Hydroxyoctadecanoyl-[acyl-carrier protein]. 3-Oxostearoyl-[acp] + NADPH + H+ <=> (3R)-3-Hydroxyoctadecanoyl-[acyl-carrier protein] + NADP+ (R07763, EC 1.1.1.100). Catalysed by 3-oxoacyl-[acyl-carrier protein] reductase: fabG.
Octanoic acid <=> [Lipoyl-carrier protein E2]-N6-octanoyl-L-lysine. ATP + Octanoic acid + Lipoyl-carrier protein E2 <=> [Lipoyl-carrier protein E2]-N6-octanoyl-L-lysine + AMP + Diphosphate (R12429, EC 6.3.1.20). Catalysed by lipoate---protein ligase: BARAN1_0258.
CoA <=> Acyl-carrier protein. CoA + Apo-[acyl-carrier protein] <=> Adenosine 3',5'-bisphosphate + Acyl-carrier protein (R01625, EC 2.7.8.7). Catalysed by holo-[acyl-carrier protein] synthase: acpS (BARAN1_0598).
3-Oxopropanoate <=> beta-Alanine. beta-Alanine + 2-Oxoglutarate <=> 3-Oxopropanoate + L-Glutamate (R00908, EC 2.6.1.19). Catalysed by 4-aminobutyrate aminotransferase / (S)-3-amino-2-methylpropionate transaminase / 5-aminovalerate transaminase: gabT.
2-Oxoglutarate <=> L-Glutamate. 2 L-Glutamate + NADP+ <=> L-Glutamine + 2-Oxoglutarate + NADPH + H+ (R00114, EC 1.4.1.13). Catalysed by glutamate synthase (NADPH) small chain: gltA.
2-Oxoglutarate <=> L-Glutamate. L-Glutamate + NAD+ + H2O <=> 2-Oxoglutarate + Ammonia + NADH + H+ (R00243, EC 1.4.1.3). Catalysed by glutamate dehydrogenase (NAD(P)+): gdhA.
(4R)-4-Hydroxy-2-oxoglutarate <=> L-erythro-4-Hydroxyglutamate. L-erythro-4-Hydroxyglutamate + 2-Oxoglutarate <=> (4R)-4-Hydroxy-2-oxoglutarate + L-Glutamate (R05052, EC 2.6.1.1). Catalysed by aspartate aminotransferase: BARAN1_0139.
Glycine <=> L-2-Amino-3-oxobutanoic acid. Acetyl-CoA + Glycine <=> CoA + L-2-Amino-3-oxobutanoic acid (R00371, EC 2.3.1.29). Catalysed by glycine C-acetyltransferase: kbl (BARAN1_0682).
Glycine <=> L-Threonine. L-Threonine <=> Glycine + Acetaldehyde (R00751, EC 4.1.2.48). Catalysed by threonine aldolase: ltaA (BARAN1_0570).
Ammonia <=> Carbamoyl phosphate. ATP + Ammonia + HCO3- <=> ADP + Carbamoyl phosphate + H2O (R00150, EC 2.7.2.2). Catalysed by carbamate kinase: cpkA (BARAN1_1243).
Acetate <=> Acetyl-CoA. ATP + Acetate + CoA <=> ADP + Acetyl-CoA + Orthophosphate (R00229, EC 6.2.1.13). Catalysed by acetate---CoA ligase (ADP-forming): acdA (BARAN1_1157).
Acetate <=> Acetyl adenylate. ATP + Acetate <=> Diphosphate + Acetyl adenylate (R00316, EC 6.2.1.1). Catalysed by acetyl-CoA synthetase: BARAN1_0160, acsA.
Acetyl adenylate <=> Acetyl-CoA. Acetyl adenylate + CoA <=> AMP + Acetyl-CoA (R00236, EC 6.2.1.1). Catalysed by acetyl-CoA synthetase: BARAN1_0160, acsA.
Pyruvate <=> Acetyl-CoA. Pyruvate + CoA + NAD+ <=> Acetyl-CoA + CO2 + NADH + H+ (R00209, EC 1.2.1.104). Catalysed by dihydrolipoyl dehydrogenase: lpd.
L-Cysteate <=> 3-Sulfopyruvate. L-Cysteate + 2-Oxoglutarate <=> 3-Sulfopyruvate + L-Glutamate (R02433, EC 2.6.1.1). Catalysed by aspartate aminotransferase: BARAN1_0139.
D-Alanine <=> D-Alanyl-D-alanine. ATP + 2 D-Alanine <=> ADP + Orthophosphate + D-Alanyl-D-alanine (R01150, EC 6.3.2.4). Catalysed by D-alanine-D-alanine ligase: ddl (BARAN1_0141).
3-Sulfinylpyruvate <=> 3-Sulfino-L-alanine. 3-Sulfino-L-alanine + 2-Oxoglutarate <=> 3-Sulfinylpyruvate + L-Glutamate (R02619, EC 2.6.1.1). Catalysed by aspartate aminotransferase: BARAN1_0139.
Mercaptopyruvate <=> L-Cysteine. L-Cysteine + 2-Oxoglutarate <=> Mercaptopyruvate + Glutamate (R00896, EC 2.6.1.1). Catalysed by aspartate aminotransferase: BARAN1_0139.
Phosphoenolpyruvate <=> Pyruvate. Nucleoside triphosphate + Pyruvate <=> NDP + Phosphoenolpyruvate (R02320, EC 2.7.1.40). Catalysed by pyruvate kinase: ttuE.
2-Oxoglutarate <=> Succinyl-CoA. 2-Oxoglutarate + CoA + NAD+ <=> Succinyl-CoA + CO2 + NADH + H+ (R08549, EC 1.2.1.105). Catalysed by dihydrolipoyl dehydrogenase: lpd.
5'-Methylthioadenosine <=> 5'-S-Methyl-5'-thioinosine. 5'-Methylthioadenosine + H2O <=> 5'-S-Methyl-5'-thioinosine + Ammonia (R09660, EC 3.5.4.31). Catalysed by 5-methylthioadenosine/S-adenosylhomocysteine deaminase: mtaD (BARAN1_0280).
(S)-Methylmalonate semialdehyde <=> L-3-Aminoisobutanoate. L-3-Aminoisobutanoate + 2-Oxoglutarate <=> (S)-Methylmalonate semialdehyde + L-Glutamate (R04188, EC 2.6.1.22). Catalysed by 4-aminobutyrate aminotransferase / (S)-3-amino-2-methylpropionate transaminase / 5-aminovalerate transaminase: gabT.
Itaconate <=> Itaconyl-CoA. ATP + Itaconate + CoA <=> ADP + Orthophosphate + Itaconyl-CoA (R02404, EC 6.2.1.5). Catalysed by succinyl-CoA synthetase alpha subunit: sucD; succinyl-CoA synthetase beta subunit: sucC.
D-Fructose 6-phosphate <=> D-Fructose 1,6-bisphosphate. Diphosphate + D-Fructose 6-phosphate <=> Orthophosphate + D-Fructose 1,6-bisphosphate (R00764, EC 2.7.1.90). Catalysed by ATP-dependent phosphofructokinase / diphosphate-dependent phosphofructokinase: pfp.
GDP <=> GTP. GTP + Pyruvate <=> GDP + Phosphoenolpyruvate (R00430, EC 2.7.1.40). Catalysed by pyruvate kinase: ttuE.
GTP <=> 3',5'-Cyclic GMP. GTP <=> 3',5'-Cyclic GMP + Diphosphate (R00434, EC 4.6.1.1). Catalysed by adenylate cyclase: BARAN1_0737, BARAN1_1187.
Guanine <=> GMP. GMP + Diphosphate <=> Guanine + 5-Phospho-alpha-D-ribose 1-diphosphate (R01229, EC 2.4.2.8). Catalysed by hypoxanthine phosphoribosyltransferase: hpt (BARAN1_0914).
Xanthine <=> Xanthosine 5'-phosphate. Xanthosine 5'-phosphate + Diphosphate <=> Xanthine + 5-Phospho-alpha-D-ribose 1-diphosphate (R02142, EC 2.4.2.8). Catalysed by hypoxanthine phosphoribosyltransferase: hpt.
Xanthosine 5'-phosphate <=> Xanthosine. Xanthosine 5'-phosphate + H2O <=> Xanthosine + Orthophosphate (R02719, EC 3.1.3.5). Catalysed by 5'/3'-nucleotidase: surE; 5'-nucleotidase / UDP-sugar diphosphatase: BARAN1_0251.
Xanthosine <=> Xanthine. Xanthosine + Orthophosphate <=> Xanthine + alpha-D-Ribose 1-phosphate (R02297, EC 2.4.2.1). Catalysed by purine-nucleoside phosphorylase: punA.
dGTP <=> dGMP. dGTP + H2O <=> dGMP + Diphosphate (R01855, EC 3.6.1.-). Catalysed by XTP/dITP diphosphohydrolase: BARAN1_0062.
Deoxyguanosine <=> dGMP. dGMP + H2O <=> Deoxyguanosine + Orthophosphate (R01968, EC 3.1.3.5). Catalysed by 5'/3'-nucleotidase: surE; 5'-nucleotidase / UDP-sugar diphosphatase: BARAN1_0251.
Deoxyguanosine <=> Guanine. Deoxyguanosine + Orthophosphate <=> Guanine + 2-Deoxy-D-ribose 1-phosphate (R01969, EC 2.4.2.1). Catalysed by purine-nucleoside phosphorylase: punA.
GTP <=> dGTP. GTP + Formate <=> dGTP + CO2 + H2O (R11633, EC 1.1.98.6). Catalysed by ribonucleoside-triphosphate reductase (formate): nrdD (BARAN1_0222).
Tetrahydrofolate <=> Folinic acid. Folinic acid + L-Glutamate <=> Tetrahydrofolate + N-Formyl-L-glutamate (R03189, EC 2.1.2.5). Catalysed by glutamate formiminotransferase / 5-formyltetrahydrofolate cyclo-ligase: BARAN1_0275.
Folinic acid <=> 5,10-Methenyltetrahydrofolate. ATP + Folinic acid + H+ <=> ADP + Orthophosphate + 5,10-Methenyltetrahydrofolate (R02301, EC 6.3.3.2). Catalysed by glutamate formiminotransferase / 5-formyltetrahydrofolate cyclo-ligase: BARAN1_0275.
Tetrahydrofolate <=> 10-Formyltetrahydrofolate. L-Methionyl-tRNA + 10-Formyltetrahydrofolate <=> Tetrahydrofolate + N-Formylmethionyl-tRNA (R03940, EC 2.1.2.9). Catalysed by methionyl-tRNA formyltransferase: fmt (BARAN1_1124).
